SRR9274595.asm1 (Gibbons-Lab/2021_microbiome_course_data): Transport, Outer Membrane Porin
Organism: an organism or community that the file does not name
78 reactions and 1 gene.
The model file names no subsystems; reactions are grouped by the subsystem or pathway that their identifiers have in BiGG, VMH, KEGG or MetaCyc, so a group may be only a fragment of its pathway.

- 4-Aminobutanoate [extracellular space] <=> 4-Aminobutanoate [periplasm]. 4-aminobutyrate transport via diffusion (extracellular to periplasm), no gene assigned.
- N-Acetyl-D-glucosamine [extracellular space] <=> N-Acetyl-D-glucosamine [periplasm]. N-Acetyl-D-glucosamine transport via diffusion (extracellular to periplasm), no gene assigned.
- Adenine [extracellular space] <=> Adenine [periplasm]. Adenine transport via diffusion (extracellular to periplasm), no gene assigned.
- 2-Aminoethylphosphonate [extracellular space] <=> 2-Aminoethylphosphonate [periplasm]. AEP transport via diffusion extracellular to periplasm, no gene assigned.
- 2-Oxoglutarate [extracellular space] <=> 2-Oxoglutarate [periplasm]. Alpha-ketoglutarate transport via diffusion (extracellular to periplasm), no gene assigned.
- N-Acetyl-D-glucosamine(anhydrous)N-Acetylmuramic acid [extracellular space] <=> N-Acetyl-D-glucosamine(anhydrous)N-Acetylmuramic acid [periplasm]. GlcNAc-anhMurNAc transport via diffusion (extracellular to periplasm), no gene assigned.
- Arbutin [extracellular space] => Arbutin [periplasm]. Arbutin transport via diffusion (extracellular to periplasm), no gene assigned.
- L-Arabinose [extracellular space] <=> L-Arabinose [periplasm]. L-arabinose transport via diffusion (extracellular to periplasm), no gene assigned.
- L-Arginine [extracellular space] <=> L-Arginine [periplasm]. L-arginine transport via diffusion (extracellular to periplasm), no gene assigned.
- L-Asparagine [extracellular space] <=> L-Asparagine [periplasm]. L-asparagine transport via diffusion (extracellular to periplasm), no gene assigned.
- Arsenite [extracellular space] <=> Arsenite [periplasm]. Arsenite transport via diffusion (extracellular to periplasm), no gene assigned.
- L-Aspartate [extracellular space] <=> L-Aspartate [periplasm]. L-aspartate transport via diffusion (extracellular to periplasm), no gene assigned.
- Beta-Alanine [extracellular space] <=> Beta-Alanine [periplasm]. Beta-alanine transport via diffusion (extracellular to periplasm), no gene assigned.
- Calcium [extracellular space] <=> Calcium [periplasm]. Calcium (Ca+2) transport via diffusion (extracellular to periplasm) (EC 3.6.3.8), no gene assigned.
- Cadmium [extracellular space] <=> Cadmium [periplasm]. Cadmium (Cd+2) transport via diffusion (extracellular to periplasm), no gene assigned.
- N,N'-diacetylchitobiose [extracellular space] <=> N,N'-diacetylchitobiose [periplasm]. Chitobiose transport via diffusion (extracellular to periplasm), no gene assigned.
- Citrate [extracellular space] <=> Citrate [periplasm]. Citrate transport via diffusion (extracellular to periplasm), no gene assigned.
- Cellobiose [extracellular space] <=> Cellobiose [periplasm]. Cellobiose transport transport via diffusion extracellular to periplasm, no gene assigned.
- Chloride [extracellular space] <=> Chloride [periplasm]. Chloride (Cl-1) transport via diffusion (extracellular to periplasm), no gene assigned.
- Chloramphenicol [extracellular space] <=> Chloramphenicol [periplasm]. Chloramphenicol transport via diffusion (extracellular to periplasm), no gene assigned.
- CO2 [extracellular space] <=> CO2 [periplasm]. CO2 transport via diffusion (extracellular to periplasm), spontaneous (no gene).
- L-Carnitine [extracellular space] <=> L-Carnitine [periplasm]. L-carnitine transport via diffusion (extracellular to periplasm), no gene assigned.
- 1,5-Diaminopentane [extracellular space] <=> 1,5-Diaminopentane [periplasm]. 1,5-Diaminopentane transport via diffusion (extracellular to periplasm), no gene assigned.
- Decanoate (n-C10:0) [extracellular space] <=> Decanoate (n-C10:0) [periplasm]. Decanoate transport via diffusion (extracellular to periplasm), no gene assigned.
- D-Serine [extracellular space] <=> D-Serine [periplasm]. D-serine transport via diffusion (extracellular to periplasm), no gene assigned.
- Ethanolamine [extracellular space] <=> Ethanolamine [periplasm]. Ethanolamine transport via diffusion (extracellular), no gene assigned.
- Fe2+ [extracellular space] <=> Fe2+ [periplasm]. Iron (II) transport via diffusion (extracellular to periplasm), no gene assigned.
- Iron (Fe3+) [extracellular space] <=> Iron (Fe3+) [periplasm]. Iron (III) transport via diffusion (extracellular to periplasm), no gene assigned.
- Sn-Glycero-3-phosphocholine [extracellular space] <=> Sn-Glycero-3-phosphocholine [periplasm]. Glycero-3-phosphocholine transport via diffusion (extracellular to periplasm), no gene assigned.
- Sn-Glycero-3-phosphoethanolamine [extracellular space] <=> Sn-Glycero-3-phosphoethanolamine [periplasm]. Glycero-3-phosphoethanolamine transport via diffusion (extracellular to periplasm), no gene assigned.
- Sn-Glycero-3-phospho-1-inositol [extracellular space] <=> Sn-Glycero-3-phospho-1-inositol [periplasm]. Glycero-3-phospho-1-inositol transport via diffusion (extracellular to periplasm), no gene assigned.
- Glycerophosphoserine [extracellular space] <=> Glycerophosphoserine [periplasm]. Glycerophosphserine transport via diffusion (extracellular to periplasm), no gene assigned.
- D-Galactose [extracellular space] <=> D-Galactose [periplasm]. D-galactose transport via diffusion (extracellular to periplasm), no gene assigned.
- L-Glutamine [extracellular space] <=> L-Glutamine [periplasm]. L-glutamine transport via diffusion (extracellular to periplasm), no gene assigned.
- Glycine betaine [extracellular space] <=> Glycine betaine [periplasm]. Glycine betaine transport via diffusion (extracellular to periplasm), no gene assigned.
- H2O [extracellular space] <=> H2O [periplasm]. H2O transport via diffusion (extracellular to periplasm), spontaneous (no gene).
- L-Histidine [extracellular space] <=> L-Histidine [periplasm]. L-histidine transport via diffusion (extracellular to periplasm), no gene assigned.
- Hexanoate (n-C6:0) [extracellular space] <=> Hexanoate (n-C6:0) [periplasm]. Hexanoate transport via diffusion (extracellular to periplasm), no gene assigned.
- Isocitrate [extracellular space] <=> Isocitrate [periplasm]. Citrate transport via diffusion extracellular to periplasm, no gene assigned.
- L-alanine-L-glutamate [extracellular space] <=> L-alanine-L-glutamate [periplasm]. L-alanyl-L-glutamate transport via diffusion (extracellular to periplasm), no gene assigned.
- Lactose [extracellular space] <=> Lactose [periplasm]. Lactose transport via diffusion (extracellular to periplasm), no gene assigned.
- L-Lysine [extracellular space] <=> L-Lysine [periplasm]. L-lysine transport via diffusion (extracellular to periplasm), no gene assigned.
- D-Mannose [extracellular space] <=> D-Mannose [periplasm]. D-mannose transport via diffusion (extracellular to periplasm), no gene assigned.
- Methanol [extracellular space] <=> Methanol [periplasm]. Methanol transport via diffusion (extracellular to periplasm), spontaneous (no gene).
- D-Methionine [extracellular space] <=> D-Methionine [periplasm]. D-methionine transport via diffusion (extracellular to periplasm), no gene assigned.
- Magnesium [extracellular space] <=> Magnesium [periplasm]. Magnesium (Mg+2) transport via diffusion (extracellular to periplasm), no gene assigned.
- S-Methyl-L-methionine [extracellular space] <=> S-Methyl-L-methionine [periplasm]. S-methyl-L-methionine transport via diffusion (extracellular to periplasm), no gene assigned.
- Ammonium [extracellular space] <=> Ammonium [periplasm]. Ammonia transport via diffusion (extracellular to periplasm), spontaneous (no gene).
- Nickel [extracellular space] <=> Nickel [periplasm]. Nickel transport via diffusion (extracellular to periplasm), no gene assigned.
- Nitrite [extracellular space] <=> Nitrite [periplasm]. Nitrite transport via diffusion (extracellular to periplasm), no gene assigned.
- Nitrate [extracellular space] <=> Nitrate [periplasm]. Nitrate transport via diffusion (extracellular to periplasm), no gene assigned.
- O2 [extracellular space] <=> O2 [periplasm]. Oxygen transport via diffusion (extracellular to periplasm), spontaneous (no gene).
- Octanoate (n-C8:0) [extracellular space] <=> Octanoate (n-C8:0) [periplasm]. Octanoate transport via diffusion (extracellular to periplasm), no gene assigned.
- Ornithine [extracellular space] <=> Ornithine [periplasm]. Ornithine transport via diffusion (extracellular to periplasm), no gene assigned.
- Phenylacetaldehyde [extracellular space] <=> Phenylacetaldehyde [periplasm]. Phenethylacetaldehyde transport via diffusion (extracellular to periplasm), no gene assigned.
- Phenethylamine [extracellular space] <=> Phenethylamine [periplasm]. Phenethylamine transport via diffusion (extracellular to periplasm), no gene assigned.
- L-Phenylalanine [extracellular space] <=> L-Phenylalanine [periplasm]. L-phenylalanine transport via diffusion (extracellular to periplasm), no gene assigned.
- Propionate (n-C3:0) [extracellular space] <=> Propionate (n-C3:0) [periplasm]. Propionate transport via diffusion, no gene assigned.
- L-Proline [extracellular space] <=> L-Proline [periplasm]. L-proline transport via diffusion (extracellular to periplasm), no gene assigned.
- Putrescine [extracellular space] <=> Putrescine [periplasm]. Putrescine transport via diffusion (extracellular to periplasm), no gene assigned.
- Raffinose [extracellular space] <=> Raffinose [periplasm]. Raffinose transport transport via diffusion extracellular to periplasm, no gene assigned.
- D-Ribose [extracellular space] <=> D-Ribose [periplasm]. Ribose transport via diffusion (extracellular to periplasm), no gene assigned.
- Selenate [extracellular space] <=> Selenate [periplasm]. Selenate transport via diffusion (extracellular to periplasm), no gene assigned.
- L-Serine [extracellular space] <=> L-Serine [periplasm]. L-serine transport via diffusion (extracellular to periplasm), no gene assigned.
- Shikimate [extracellular space] <=> Shikimate [periplasm]. Shikimate transport via diffusion (extracellular to periplasm), no gene assigned.
- Selenite [extracellular space] <=> Selenite [periplasm]. Selenite transport via diffusion (extracellular to periplasm), no gene assigned.
- Sulfite [extracellular space] <=> Sulfite [periplasm]. Sulfite transport via diffusion (extracellular to periplasm), no gene assigned.
- Sulfate [extracellular space] <=> Sulfate [periplasm]. Sulfate transport via diffusion (extracellular to periplasm), no gene assigned.
- Sucrose [extracellular space] <=> Sucrose [periplasm]. Sucrose transport transport via diffusion (extracellular to periplasm), no gene assigned.
- Sucrose [periplasm] => Sucrose [cytosol]. Sucrose transport via permease, encoded by k141_26_136.
- Tetrathionate [extracellular space] <=> Tetrathionate [periplasm]. Tetrathionate transport via diffusion extracellular to periplasm, no gene assigned.
- Trehalose [extracellular space] <=> Trehalose [periplasm]. Trehalose transport via diffusion (extracellular to periplasm), no gene assigned.
- L-Tryptophan [extracellular space] <=> L-Tryptophan [periplasm]. L-tryptophan transport via diffusion (extracellular to periplasm), no gene assigned.
- L-Tyrosine [extracellular space] <=> L-Tyrosine [periplasm]. L-tyrosine transport via diffusion (extracellular to periplasm), no gene assigned.
- Urate [extracellular space] <=> Urate [periplasm]. Uric acid transport, no gene assigned.
- Uracil [extracellular space] <=> Uracil [periplasm]. Uracil transport via diffusion (extracellular to periplasm), no gene assigned.
- Xanthine [extracellular space] <=> Xanthine [periplasm]. Xanthine transport via diffusion (extracellular to periplasm), no gene assigned.
- D-Xylose [extracellular space] <=> D-Xylose [periplasm]. D-xylose transport via diffusion (extracellular to periplasm), no gene assigned.